AGORA2 Escherichia coli FDA507: Nucleotide interconversion
Organism: Escherichia coli FDA507
86 reactions and 73 genes.

- 2,3-cyclic UMP(1-) + H2O => 3-UMP(2-) + H+ in the cytosol. 2,3-Cyclic UMP 3-nucleotidohydrolase (EC 3.1.4.16), encoded by BD37_RS00895. MetaNetX MNXR34.
- 2,3-Cyclic CMP + H2O => 3-cmp + H+ in the cytosol. 2,3-Cyclic CMP 3-nucleotidohydrolase (EC 3.1.4.16), encoded by BD37_RS00895. MetaNetX MNXR35.
- 2,3-Cyclic AMP + H2O => 3-AMP(2-) + H+ in the cytosol. 2,3-Cyclic AMP 3-nucleotidohydrolase (EC 3.1.4.16), encoded by BD37_RS00895. MetaNetX MNXR36.
- 2,3-Cyclic GMP + H2O => 3-GMP + H+ in the cytosol. 2,3-Cyclic GMP 3-nucleotidohydrolase (EC 3.1.4.16), encoded by BD37_RS00895. MetaNetX MNXR37.
- AMP + ATP <=> 2 ADP in the cytosol. Adenylate Kinase (EC 2.7.4.3), encoded by 1005472.3.610_17.peg. Rhea 12976; KEGG R00127; MetaNetX MNXR95450.
- AMP + GTP <=> ADP + GDP in the cytosol. Adentylate Kinase (GTP) (EC 2.7.4.10, 2.7.4.4), encoded by 1005472.3.610_17.peg. MetaNetX MNXR95452.
- ATP => 3,5-cyclic AMP(1-) + Diphosphate in the cytosol. Adenylate Cyclase (EC 4.6.1.1), encoded by (BD37_RS06805 or WP_000281680.1 or BD37_RS02915) or (BD37_RS06805 or WP_000281680.1 or BD37_RS02915). Rhea 15392; KEGG R00089; MetaNetX MNXR95444.
- 3,5-cyclic AMP(1-) + H2O => AMP + H+ in the cytosol. 3, 5-Cyclic-Nucleotide Phosphodiesterase (EC 3.1.4.17, 3.1.4.53), encoded by BD37_RS06880. Rhea 25280; KEGG R00191; MetaNetX MNXR95886.
- ADPribose + H2O => AMP + 2 H+ + alpha-D-Ribose 5-phosphate in the cytosol. ADPribose Diphosphatase (EC 3.6.1.13), encoded by WP_000917117.1 or BD37_RS06870. MetaNetX MNXR95480.
- AMP + H2O => Adenine + alpha-D-Ribose 5-phosphate in the cytosol. AMP nucleosidase (EC 3.2.2.4), encoded by WP_001060244.1 or BD37_RS12270. MetaNetX MNXR68363.
- Adenine + H2O + H+ => Hypoxanthine + Ammonium in the cytosol. adenine deaminase (EC 3.5.4.2), encoded by BD37_RS03590 or WP_001065705.1. Rhea 23691; KEGG R01244; MetaNetX MNXR95443.
- H2O + Hypoxanthine + NAD+ => H+ + NADH + Xanthine in the cytosol. hypoxanthine dehydrogenase (EC 1.17.1.4), encoded by BD37_RS23345 or (BD37_RS0127770 or BD37_RS32580) or BD37_RS07710 or BD37_RS07705. Rhea 24673; KEGG R01768; MetaNetX MNXR100747.
- phosphate + xanthosine <=> alpha-D-Ribose 1-phosphate + Xanthine in the cytosol. Purine-Nucleoside Phosphorylase (Xanthosine) (EC 2.4.2.-, 2.4.2.1), encoded by BD37_RS00155 or WP_000224877.1. Rhea 27641; KEGG R02297; MetaNetX MNXR103349.
- Adenosine + phosphate <=> Adenine + alpha-D-Ribose 1-phosphate in the cytosol. Purine-Nucleoside Phosphorylase (Adenosine) (EC 2.4.2.1), encoded by BD37_RS00155 or WP_000224877.1. Rhea 27645; KEGG R01561; MetaNetX MNXR103343.
- P(1),P(4)-bis(5-adenosyl) tetraphosphate(4-) + H2O => 2 ADP + 2 H+ in the cytosol. Ap4A hydrolase (EC 3.6.1.41), encoded by BD37_RS24560. MetaNetX MNXR734.
- H2O + adenosine 3,5-bismonophosphate(4-) => AMP + phosphate in the cytosol. 3, 5-Bisphosphate Nucleotidase (EC 3.1.3.7, 3.1.3.97), encoded by BD37_RS00890. Rhea 10043; KEGG R00188; MetaNetX MNXR96321.
- 3,5-Cyclic nucleotide + H2O <=> Nucleoside 5-phosphate in the cytosol. 3,5-Cyclic-nucleotide 5-nucleotidohydrolase, encoded by BD37_RS06880.
- ATP + Cytidine => ADP + CMP + H+ in the cytosol. ATPcytidine 5-Phosphotransferase (EC 2.7.1.213, 2.7.1.48), encoded by BD37_RS11800 or WP_001295424.1 or (WP_000808389.1 or BD37_RS08070). Rhea 24677; KEGG R00513; MetaNetX MNXR97041.
- Cytidine + GTP => CMP + GDP + H+ in the cytosol. cytidine kinase (GTP) (EC 2.7.1.213, 2.7.1.48), encoded by BD37_RS11800 or WP_001295424.1 or (WP_000808389.1 or BD37_RS08070). Rhea 28165; KEGG R00517; MetaNetX MNXR97042.
- ATP + CMP <=> ADP + CDP in the cytosol. Cytidylate Kinase (CMP) (EC 2.7.4.14, 2.7.4.25), encoded by BD37_RS20020 or WP_000125016.1. Rhea 11603; KEGG R00512; MetaNetX MNXR97047.
- AMP + CTP <=> ADP + CDP in the cytosol. adenylate kinase (CTP), encoded by 1005472.3.610_17.peg.
- ATP + CDP <=> ADP + CTP in the cytosol. Nucleoside-Diphosphate Kinase (ATP:CDP) (EC 2.7.4.6), encoded by BD37_RS09350 or WP_000963837.1. Rhea 25240; KEGG R00570; MetaNetX MNXR101936.
- CTP + H2O + H+ => Ammonium + UTP in the cytosol. dCTP deaminase (EC 3.5.4.13), encoded by BD37_RS11805 or WP_001234777.1. MetaNetX MNXR82167.
- ATP + Ammonium + UTP => ADP + CTP + 2 H+ + phosphate in the cytosol. CTP Synthase (NH3) (EC 6.3.4.2), encoded by BD37_RS08180 or (WP_000207678.1 or BD37_RS06225). Rhea 16600; KEGG R00571; MetaNetX MNXR96944.
- CTP + Reduced thioredoxin => dCTP + H2O + Oxidized thioredoxin in the cytosol. ribonucleoside-triphosphate reductase (CTP) (EC 1.17.4.2), encoded by BD37_RS00780. KEGG R02022; MetaNetX MNXR104076.
- AMP + dCTP <=> ADP + dCDP in the cytosol. adenylate kinase (dCTP), encoded by 1005472.3.610_17.peg.
- ATP + dCMP <=> ADP + dCDP in the cytosol. Cytidylate Kinase (dCMP) (EC 2.7.4.13, 2.7.4.14, 2.7.4.25), encoded by BD37_RS20020 or WP_000125016.1. Rhea 25097; KEGG R01665; MetaNetX MNXR97053.
- ATP + dCDP <=> ADP + dCTP in the cytosol. Nucleoside-Diphosphate Kinase (ATP:dCDP) (EC 2.7.4.6), encoded by BD37_RS09350 or WP_000963837.1. Rhea 27681; KEGG R02326; MetaNetX MNXR101939.
- dCTP + H2O + H+ => dUTP + Ammonium in the cytosol. dCTP deaminase (EC 3.5.4.13), encoded by BD37_RS11805 or WP_001234777.1. Rhea 22683; KEGG R02325; MetaNetX MNXR97201.
- AMP + dUTP <=> ADP + dUDP in the cytosol. adenylate kinase (dUTP), encoded by 1005472.3.610_17.peg.
- ATP + dUDP <=> ADP + dUTP in the cytosol. Nucleoside-Diphosphate Kinase (ATP:dUDP) (EC 2.7.4.6), encoded by BD37_RS09350 or WP_000963837.1. Rhea 28585; KEGG R02331; MetaNetX MNXR101938.
- ATP + dUMP <=> ADP + dUDP in the cytosol. ATP:dUMP Phosphotransferase (EC 3.2.1.18), encoded by BD37_RS01470 or WP_001301691.1 or BD37_RS03895. MetaNetX MNXR70065.
- Cytidine + UTP => CMP + H+ + UDP in the cytosol. UTPcytidine 5-phosphotransferase (EC 2.7.1.48), encoded by BD37_RS11800 or WP_001295424.1 or (WP_000808389.1 or BD37_RS08070). MetaNetX MNXR73672.
- ATP + UDP <=> ADP + UTP in the cytosol. Nucleoside-Diphosphate Kinase (ATP:UDP) (EC 2.7.4.6), encoded by 1005472.3.3393_16.peg. Rhea 25101; KEGG R00156; MetaNetX MNXR101935.
- Reduced thioredoxin + UTP => dUTP + H2O + Oxidized thioredoxin in the cytosol. ribonucleoside-triphosphate reductase (UTP) (EC 1.17.4.2), encoded by BD37_RS00780. KEGG R02023; MetaNetX MNXR104079.
- AMP + UTP <=> ADP + UDP in the cytosol. Uridine triphosphate:AMP phosphotransferase (EC 2.7.4.10), encoded by 1005472.3.610_17.peg. MetaNetX MNXR73615.
- CDP + Reduced thioredoxin => dCDP + H2O + Oxidized thioredoxin in the cytosol. Ribonucleoside-Diphosphate Reductase (CDP) (EC 1.17.4.1), encoded by BD37_RS10855 or (BD37_RS08690 and BD37_RS08700 and BD37_RS08695) or BD37_RS10860. KEGG R02024; MetaNetX MNXR104064.
- ATP + dGMP <=> ADP + dGDP in the cytosol. Deoxyguanylate Kinase (dGMP:ATP) (EC 2.7.4.12, 2.7.4.13, 2.7.4.8), encoded by (BD37_RS01470 or WP_001301691.1 or BD37_RS03895) or (BD37_RS01470 or BD37_RS03895 or WP_001301691.1). Rhea 12700; KEGG R02090; MetaNetX MNXR97320.
- AMP + dGTP <=> ADP + dGDP in the cytosol. adenylate kinase (dGTP), encoded by 1005472.3.610_17.peg.
- ATP + dGDP <=> ADP + dGTP in the cytosol. Nucleoside-Diphosphate Kinase (ATP:dGDP) (EC 2.7.4.6), encoded by BD37_RS09350 or WP_000963837.1. Rhea 27693; KEGG R01857; MetaNetX MNXR96118.
- dGTP + H2O => Deoxyguanosine + triphosphate(5-) in the cytosol. Nucleoside triphosphate tripolyhydrolase (EC 3.1.5.1), encoded by WP_000057080.1. MetaNetX MNXR69563.
- AMP + triphosphate(5-) <=> ADP + Diphosphate in the cytosol. adenylate kinase (Inorganic triphosphate) (EC 2.7.4.3), encoded by WP_001220233.1 or BD37_RS22350. MetaNetX MNXR480.
- ATP + Deoxyuridine => ADP + dUMP + H+ in the cytosol. Deoxyuridine Kinase (ATP:Deoxyuridine) (EC 2.7.1.145, 2.7.1.21), encoded by (BD37_RS16735 or WP_000068079.1) or WP_001173673.1. Rhea 28209; KEGG R02099; MetaNetX MNXR97817.
- dUMP + 5,10-Methylenetetrahydrofolate => 7,8-Dihydrofolate + dTMP in the cytosol. Thymidylate Synthase (EC 2.1.1.45), encoded by 1005472.3.3707_20.peg. KEGG R02101; MetaNetX MNXR104889.
- ATP + dTMP => ADP + dTDP in the cytosol. DTMP Kinase (EC 2.7.4.12, 2.7.4.13, 2.7.4.9), encoded by BD37_RS18095 or WP_001256997.1. Rhea 13520; KEGG R02094; MetaNetX MNXR97804.
- AMP + dTTP <=> ADP + dTDP in the cytosol. adenylate kinase (dTTP), encoded by 1005472.3.610_17.peg.
- ATP + dTDP <=> ADP + dTTP in the cytosol. Nucleoside-Diphosphate Kinase (ATP:dTDP) (EC 2.7.4.6), encoded by BD37_RS09350 or WP_000963837.1. Rhea 27685; KEGG R02093; MetaNetX MNXR101937.
- Deoxyuridine + phosphate <=> 2-Deoxy-D-ribose 1-phosphate + uracil in the cytosol. Deoxyuridine Phosphorylase (EC 2.4.2.1, 2.4.2.2, 2.4.2.3, 2.4.2.4), encoded by BD37_RS00155 or WP_000224877.1. Rhea 22827; KEGG R02484; MetaNetX MNXR97818.
- Guanosine 3-diphosphate 5-triphosphate + H2O => H+ + phosphate + Guanosine 3,5-bis(diphosphate) in the cytosol. guanosine-5-triphosphate,3-diphosphate diphosphatase (EC 3.6.1.40), encoded by WP_001295254.1 or BD37_RS03065. MetaNetX MNXR69191.
- H2O + Guanosine 3,5-bis(diphosphate) => GDP + Diphosphate in the cytosol. guanosine-3,5-bis(diphosphate) 3-diphosphatase (EC 3.1.7.2), encoded by BD37_RS03885 or BD37_RS08165. MetaNetX MNXR69771.
- H2O + Inosine => Hypoxanthine + D-ribose in the cytosol. Inosine hydrolase (EC 3.2.2.8), encoded by BD37_RS11175 or BD37_RS24670. MetaNetX MNXR69281.
- ATP + GDP <=> ADP + GTP in the cytosol. Nucleoside-Diphosphate Kinase (ATP:GDP) (EC 2.7.4.6), encoded by BD37_RS09350 or WP_000963837.1. Rhea 27689; KEGG R00330; MetaNetX MNXR96119.
- ATP + dIDP <=> ADP + dITP(4-) in the cytosol. Nucleoside-Diphosphate Kinase (ATP:DIDP) (EC 2.7.4.6), encoded by WP_000963837.1. Rhea 30942; KEGG R03530; MetaNetX MNXR101934.
- ATP + Nucleoside phosphate <=> ADP + Nucleoside diphosphate in the cytosol. ATP:nucleoside-phosphate phosphotransferase, encoded by BD37_RS01470 or BD37_RS03895 or WP_001301691.1.
- dAMP(2-) + H2O => 2-deoxyadenosine + phosphate in the cytosol. 5-Nucleotidase (dAMP) (EC 3.1.3.5, 3.1.3.89), encoded by BD37_RS22320. Rhea 29374; KEGG R02088; MetaNetX MNXR102036.
- 2-deoxyadenosine + H2O + H+ => Deoxyinosine + Ammonium in the cytosol. Deoxyadenosine Deaminase (EC 3.5.4.4), encoded by WP_000567512.1 or BD37_RS14285. Rhea 28193; KEGG R02556; MetaNetX MNXR97076.
- AMP + H2O => Adenosine + phosphate in the cytosol. 5-Nucleotidase (AMP) (EC 3.1.3.5), encoded by BD37_RS22320. Rhea 29378; KEGG R00183; MetaNetX MNXR102037.
- Adenosine + ATP => ADP + AMP + H+ in the cytosol. Adenosine Kinase (EC 2.7.1.20, 2.7.1.74), encoded by BD37_RS24315 or WP_001269520.1. Rhea 20827; KEGG R00185; MetaNetX MNXR95456.
- dGMP + H2O => Deoxyguanosine + phosphate in the cytosol. 5-Nucleotidase (dGMP) (EC 3.1.3.5, 3.1.3.89), encoded by BD37_RS22320. Rhea 29382; KEGG R01968; MetaNetX MNXR102038.
- 3,5-cyclic GMP(1-) + H2O => GMP + H+ in the cytosol. 3, 5-Cyclic-Nucleotide Phosphodiesterase (EC 3.1.4.17, 3.1.4.35), encoded by BD37_RS06880. Rhea 16960; KEGG R01234; MetaNetX MNXR100078.
- ATP + GMP <=> ADP + GDP in the cytosol. Guanylate Kinase (GMP:ATP) (EC 2.7.4.8), encoded by (BD37_RS01470 or WP_001301691.1 or BD37_RS03895) or (BD37_RS01470 or WP_001301691.1 or BD37_RS03895). Rhea 20783; KEGG R00332; MetaNetX MNXR100144.
- dATP + GMP <=> dADP + GDP in the cytosol. guanylate kinase (GMPdATP) (EC 2.7.4.8), encoded by WP_001301691.1 or BD37_RS03895 or BD37_RS01470. MetaNetX MNXR69139.
- AMP + dATP <=> ADP + dADP in the cytosol. adenylate kinase (dATP), encoded by 1005472.3.610_17.peg.
- ATP + dADP <=> ADP + dATP in the cytosol. Nucleoside-Diphosphate Kinase (ATP:dADP) (EC 2.7.4.6), encoded by BD37_RS09350 or WP_000963837.1. Rhea 27677; KEGG R01137; MetaNetX MNXR101940.
- ATP + dAMP(2-) <=> ADP + dADP in the cytosol. ATP:AMP Phosphotransferase Ec:2.7.4.11, encoded by BD37_RS22350 or WP_001220233.1. MetaNetX MNXR68634.
- GMP + 2 H+ + NADPH => IMP + NADP+ + Ammonium in the cytosol. GMP Reductase (EC 1.7.1.7), encoded by 1005472.3.165.peg. Rhea 17188; KEGG R01134; MetaNetX MNXR100382.
- L-aspartate + GTP + IMP => N6-(1,2-Dicarboxyethyl)-AMP + GDP + 2 H+ + phosphate in the cytosol. Adenylosuccinate Synthase (EC 6.3.4.4), encoded by 1005472.3.5213.peg. Rhea 15756; KEGG R01135; MetaNetX MNXR95495.
- H2O + IMP + NAD+ => H+ + NADH + Xanthosine 5-phosphate in the cytosol. IMP Dehydrogenase (EC 1.1.1.205), encoded by 1005472.3.3381_19.peg. Rhea 11711; KEGG R01130; MetaNetX MNXR100830.
- ATP + L-glutamine + H2O + Xanthosine 5-phosphate => AMP + L-glutamate + GMP + 2 H+ + Diphosphate in the cytosol. GMP Synthase (EC 6.3.5.2), encoded by 1005472.3.3382_17.peg. Rhea 11683; KEGG R01231; MetaNetX MNXR100384.
- GMP + H2O => Guanosine + phosphate in the cytosol. 5-Nucleotidase (GMP) (EC 3.1.3.5), encoded by BD37_RS22320. Rhea 27717; KEGG R01227; MetaNetX MNXR100381.
- Guanosine + H2O => Guanine + D-ribose in the cytosol. Guanosine ribohydrolase (EC 3.2.2.1), encoded by BD37_RS24670 or BD37_RS11175. MetaNetX MNXR69180.
- ATP + Guanosine => ADP + GMP + H+ in the cytosol. guanosine kinase (EC 2.7.1.73), encoded by BD37_RS22335. MetaNetX MNXR2817.
- Guanosine + H2O + H+ <=> Ammonium + xanthosine in the cytosol. Guanosine Aminohydrolase (EC 3.5.4.15), encoded by BD37_RS12010. KEGG R02145; MetaNetX MNXR105466.
- H2O + xanthosine => D-ribose + Xanthine in the cytosol. Xanthosine hydrolase (EC 3.2.2.8), encoded by BD37_RS11175 or BD37_RS24670. MetaNetX MNXR70077.
- H2O + Xanthosine 5-phosphate => phosphate + xanthosine in the cytosol. 5-Nucleotidase (XMP) (EC 3.1.3.5), encoded by BD37_RS22320. Rhea 28533; KEGG R02719; MetaNetX MNXR102029.
- ADP + Reduced thioredoxin => dADP + H2O + Oxidized thioredoxin in the cytosol. Ribonucleoside-Diphosphate Reductase (ADP) (EC 1.17.4.1), encoded by BD37_RS10855 or (BD37_RS08695 and BD37_RS08700 and BD37_RS08690) or BD37_RS10860. KEGG R02017; MetaNetX MNXR104060.
- GDP + Reduced thioredoxin => dGDP + H2O + Oxidized thioredoxin in the cytosol. Ribonucleoside-Diphosphate Reductase (GDP) (EC 1.17.4.1), encoded by BD37_RS10855 or (BD37_RS08695 and BD37_RS08700 and BD37_RS08690) or BD37_RS10860. KEGG R02019; MetaNetX MNXR104062.
- Reduced thioredoxin + UDP => dUDP + H2O + Oxidized thioredoxin in the cytosol. Ribonucleoside-Diphosphate Reductase (UDP) (EC 1.17.4.1), encoded by BD37_RS10855 or (BD37_RS08690 and BD37_RS08700 and BD37_RS08695) or BD37_RS10860. KEGG R02018; MetaNetX MNXR104066.
- ATP + Reduced thioredoxin => dATP + H2O + Oxidized thioredoxin in the cytosol. ribonucleoside-triphosphate reductase (ATP) (EC 1.17.4.2), encoded by BD37_RS00780. KEGG R02014; MetaNetX MNXR104070.
- GTP + Reduced thioredoxin => dGTP + H2O + Oxidized thioredoxin in the cytosol. ribonucleoside-triphosphate reductase (GTP) (EC 1.17.4.2), encoded by BD37_RS00780. KEGG R02020; MetaNetX MNXR104073.
- ATP + H+ + sulfate => 5-adenylyl sulfate(2-) + Diphosphate in the cytosol. Sulfate Adenylyltransferase (EC 2.7.7.4), encoded by 1005472.3.3623_9.peg or 1005472.3.3624_10.peg. KEGG R00529; MetaNetX MNXR104240.
- 5-adenylyl sulfate(2-) + ATP => ADP + H+ + Phosphoadenosine phosphosulfate in the cytosol. Adenylyl-Sulfate Kinase (EC 2.7.1.25), encoded by 1005472.3.3622.peg. Rhea 24155; KEGG R00509; MetaNetX MNXR95159.
- ATP + Thymidine => ADP + dTMP + H+ in the cytosol. Thymidine Kinase (ATP:Thymidine) (EC 2.7.1.145, 2.7.1.21), encoded by (WP_000068079.1 or BD37_RS16735) or WP_001173673.1. KEGG R01567; MetaNetX MNXR104885.
- ATP + UMP <=> ADP + UDP in the cytosol. UMP Kinase (EC 2.7.4.14, 2.7.4.22, 2.7.4.4), encoded by (WP_001220233.1 or BD37_RS22350) or (BD37_RS01470 or BD37_RS03895 or WP_001301691.1). KEGG R00158; MetaNetX MNXR105118.
- Cytidine + ITP(3-) => CMP + H+ + IDP(3-) in the cytosol. ITPcytidine 5-phosphotransferase (EC 2.7.4.14), encoded by (WP_000125016.1 or BD37_RS20020) or (WP_000808389.1 or BD37_RS08070). MetaNetX MNXR73711.
- ATP + IDP(3-) <=> ADP + ITP(3-) in the cytosol. Nucleoside-Diphosphate Kinase (ATP:IDP) (EC 2.7.4.6), encoded by BD37_RS09350 or WP_000963837.1. Rhea 30350; KEGG R00722; MetaNetX MNXR101941.

Genes: BD37_RS00895, BD37_RS03590, WP_001065705.1, 1005472.3.610_17.peg, WP_001220233.1, BD37_RS22350, BD37_RS06805, WP_000281680.1, BD37_RS02915, BD37_RS24315, WP_001269520.1, WP_000917117.1, BD37_RS06870, 1005472.3.3622.peg, 1005472.3.5213.peg, WP_001060244.1, BD37_RS12270, BD37_RS24560, BD37_RS00890, BD37_RS06880, BD37_RS08180, WP_000207678.1, BD37_RS06225, BD37_RS11800, WP_001295424.1, WP_000808389.1, BD37_RS08070, WP_000125016.1, BD37_RS20020, WP_000567512.1, BD37_RS14285, BD37_RS11805, WP_001234777.1, BD37_RS01470, WP_001301691.1, BD37_RS03895, BD37_RS18095, WP_001256997.1, BD37_RS16735, WP_000068079.1, WP_001173673.1, BD37_RS00155, WP_000224877.1, 1005472.3.165.peg, 1005472.3.3382_17.peg, BD37_RS24670, BD37_RS11175, BD37_RS22335, WP_001295254.1, BD37_RS03065, BD37_RS23345, BD37_RS0127770, BD37_RS32580, BD37_RS07710, BD37_RS07705, 1005472.3.3381_19.peg, BD37_RS09350, WP_000963837.1, 1005472.3.3393_16.peg, BD37_RS22320, WP_000057080.1, BD37_RS03885, BD37_RS08165, BD37_RS10855, BD37_RS08695, BD37_RS08700, BD37_RS08690, BD37_RS10860, BD37_RS00780, 1005472.3.3623_9.peg, 1005472.3.3624_10.peg, 1005472.3.3707_20.peg, BD37_RS12010